Phosphatidylcholine Biosynthesis PC(14:1(9Z)/22:0) (SMP0080478, PW081494)

Organism: Bos taurus
Category: Metabolic
Propagated by homology from PW015136

Summary:
Phosphatidylcholines (PC) are a class of phospholipids that incorporate a phosphocholine headgroup into a diacylglycerol backbone. They are the most abundant phospholipid in eukaryotic cell membranes and has both structural and signalling roles. In eukaryotes, there exist two phosphatidylcholine biosynthesis pathways: the Kennedy pathway and the methylation pathway. The Kennedy pathway begins with the direct phosphorylation of free choline into phosphocholine followed by conversion into CDP-choline and subsequently phosphatidylcholine. It is the major synthesis route in animals. The methylation pathway involves the 3 successive methylations of phosphatidylethanolamine to form phosphatidylcholine. The first reaction of the Kennedy pathway involves the cytosol-localized enzyme choline/ethanolamine kinase catalyzing the conversion of choline into phosphocholine. Second, choline-phosphate cytidylyltransferase, localized to the endoplasmic reticulum membrane, catalyzes the conversion of phosphocholine to CDP-choline. Last, choline/ethanolaminephosphotransferase catalyzes phosphatidylcholine biosynthesis from CDP-choline. It requires either magnesium or manganese ions as cofactors. A parallel Kennedy pathway forms phosphatidylethanolamine from ethanolamine - the only difference being a different enzyme, ethanolamine-phosphate cytidylyltransferase, catalyzing the second step. Phosphatidylethanolamine is also synthesized from phosphatidylserine in the mitochondrial membrane by phosphatidylserine decarboxylase. Phosphatidylethanolamine funnels into the methylation pathway in which phosphatidylethanolamine N-methyltransferase (PEMT) then catalyzes three sequential N-methylation steps to convert phosphatidylethanolamine to phosphatidylcholine. PEMT uses S-adenosyl-L-methionine as a methyl donor.

Steps:
1. PS(14:1(9Z)/22:0) => Carbon dioxide + PE(14:1(9Z)/22:0); catalysed by Phosphatidylserine decarboxylase proenzyme, mitochondrial (PISD)
2. Transport: PE(14:1(9Z)/22:0) [Mitochondrial Inner Membrane] => PE(14:1(9Z)/22:0) [Mitochondrial membrane]
3. Transport: PE(14:1(9Z)/22:0) [Endoplasmic Reticulum Membrane] => PE(14:1(9Z)/22:0) [Mitochondrial membrane]
4. S-Adenosylmethionine + PE(14:1(9Z)/22:0) => S-Adenosylhomocysteine + PE-NMe(14:1(9Z)/22:0); catalysed by Phosphatidylethanolamine N-methyltransferase (PEMT)
5. PE-NMe(14:1(9Z)/22:0) + S-Adenosylmethionine => S-Adenosylhomocysteine + PE-NMe2(14:1(9Z)/22:0); catalysed by Phosphatidylethanolamine N-methyltransferase (PEMT); EC 2.1.1.71
6. PE-NMe2(14:1(9Z)/22:0) + S-Adenosylmethionine => S-Adenosylhomocysteine + PC(14:1(9Z)/22:0); catalysed by Phosphatidylethanolamine N-methyltransferase (PEMT); EC 2.1.1.71
7. Transport: PC(14:1(9Z)/22:0) [Endoplasmic Reticulum Membrane] => PC(14:1(9Z)/22:0) [Mitochondrial membrane]
8. Ethanolamine + Adenosine triphosphate => Adenosine diphosphate + Hydrogen Ion + O-Phosphoethanolamine; catalysed by Choline kinase alpha (CHKA); EC 2.7.1.82
9. Cytidine triphosphate + O-Phosphoethanolamine => CDP-Ethanolamine + Pyrophosphate; catalysed by Ethanolamine-phosphate cytidylyltransferase (PCYT2); EC 2.7.7.14
10. CDP-Ethanolamine + DG(14:1(9Z)/22:0/0:0) => Cytidine monophosphate + PE(14:1(9Z)/22:0); catalysed by Ethanolaminephosphotransferase 1 (SELENOI)
11. Choline + Adenosine triphosphate => Adenosine diphosphate + Phosphorylcholine; catalysed by Choline kinase alpha (CHKA)
12. Cytidine triphosphate + Phosphorylcholine => CDP-Choline + Pyrophosphate; catalysed by Ethanolamine-phosphate cytidylyltransferase (PCYT2); EC 2.7.7.15
13. CDP-Choline + DG(14:1(9Z)/22:0/0:0) => Cytidine monophosphate + Hydrogen Ion + PC(14:1(9Z)/22:0); catalysed by Ethanolaminephosphotransferase 1 (SELENOI)

Proteins:
Phosphatidylethanolamine N-methyltransferase (PEMT, Q7YRH6); Phosphatidylserine decarboxylase proenzyme, mitochondrial (PISD, Q58DH2); Ethanolamine-phosphate cytidylyltransferase (PCYT2, Q5EA75); Choline kinase alpha (CHKA, F1MI39); Ethanolaminephosphotransferase 1 (SELENOI, Q17QM4)

Metabolites:
Adenosine diphosphate; Adenosine triphosphate; CDP-Choline; CDP-Ethanolamine; Carbon dioxide; Choline; Cytidine monophosphate; Cytidine triphosphate; DG(14:1(9Z)/22:0/0:0); Ethanolamine; Hydrogen Ion; O-Phosphoethanolamine; PC(14:1(9Z)/22:0); PE(14:1(9Z)/22:0); PE-NMe(14:1(9Z)/22:0); PE-NMe2(14:1(9Z)/22:0); PS(14:1(9Z)/22:0); Phosphorylcholine; Pyrophosphate; S-Adenosylhomocysteine; S-Adenosylmethionine